Aminosugar metabolism in Enterococcus faecium Aus0004
Subsystem of AGORA2 Enterococcus faecium Aus0004, a genome-scale metabolic model of Enterococcus faecium Aus0004, version 2.01. It holds 16 reactions and 23 genes.

1. N-Acetylglucosamine Kinase (ACGAMK), EC 2.7.1.59
   N-acetyl-D-glucosamine + ATP -> N-acetyl-D-glucosamine 6-phosphate(2-) + ADP + H+  (cytosol)

2. Phosphoacetylglucosamine Mutase (ACGAMPM), EC 5.4.2.3
   N-acetyl-D-glucosamine 6-phosphate(2-) <-> N-Acetyl-D-glucosamine 1-phosphate  (cytosol)
   Genes: EFAU004_RS00410 or deoB

3. UDP-N-Acetylglucosamine Diphosphorylase (UAGDP), EC 2.7.7.23
   N-Acetyl-D-glucosamine 1-phosphate + H+ + UTP -> Diphosphate + UDP-N-acetyl-alpha-D-glucosamine(2-)  (cytosol)
   Genes: 1155766.14.2729_5_4.peg

4. UDP-N-acetylglucosamine 2-epimerase (UAG2E), EC 5.1.3.14
   UDP-N-acetyl-alpha-D-glucosamine(2-) <-> UDP-N-acetyl-D-mannosamine  (cytosol)
   Genes: WP_002289362.1

5. beta-1,4-N-acetylmannosaminyltransferase (UACMAMAT), EC 2.4.1.187
   UDP-N-acetyl-D-mannosamine + Undecaprenyl diphospho N-acetyl-glucosamine <-> N-Acetyl-beta-D-mannosaminyl-1,4-N-acetyl-D- glucosaminyldiphosphoundecaprenol + H+ + UDP  (cytosol)

6. UDP-N-acetyl-D-glucosamine 2-epimerase (Hydrolysis) (UAG2EMA), EC 3.2.1.183, 5.1.3.14, 5.1.3.7
   H2O + UDP-N-acetyl-alpha-D-glucosamine(2-) <-> N-acetyl-D-mannosamine + H+ + UDP  (cytosol)
   Genes: WP_002289362.1

7. N-acetylneuraminate synthase (ACNAMS), EC 2.5.1.56, 4.1.3.19
   N-acetyl-D-mannosamine + H2O + Phosphoenolpyruvate -> N-acetylneuraminate + phosphate  (cytosol)
   Genes: (EFAU004_RS06910 or WP_002292874.1) or metK

8. N-Acetyl-D-Mannosamine Kinase (AMANK), EC 2.7.1.60
   N-acetyl-D-mannosamine + ATP -> N-acetyl-D-mannosamine 6-phosphate(2-) + ADP + H+  (cytosol)
   Genes: EFAU004_RS10270 or WP_002296582.1

9. N-Acetylneuraminate 9-Phosphate Pyruvate-Lyase (Pyruvate-Phosphorylating) (ACNAM9PL), EC 2.5.1.57
   N-acetyl-D-mannosamine 6-phosphate(2-) + H2O + Phosphoenolpyruvate -> N-Acetylneuraminate 9-phosphate + phosphate  (cytosol)
   Genes: metK

10. N-acetylmannosamine 6-phosphate epimerase (AMANAPEr), EC 5.1.3.9
   N-acetyl-D-mannosamine 6-phosphate(2-) <-> N-acetyl-D-glucosamine 6-phosphate(2-)  (cytosol)
   Genes: WP_002296684.1 or EFAU004_RS04265

11. N-Acetylglucosamine-6-Phosphate Deacetylase (AGDC), EC 3.5.1.25
   N-acetyl-D-glucosamine 6-phosphate(2-) + H2O -> Acetate + D-Glucosamine 6-phosphate  (cytosol)
   Genes: nagA or EFAU004_RS05645

12. Glucosamine-6-Phosphate Deaminase (G6PDA), EC 3.5.99.6
   D-Glucosamine 6-phosphate + H2O -> D-Fructose 6-phosphate + Ammonium  (cytosol)
   Genes: nagB or EFAU004_RS12245

13. Glutamine-Fructose-6-Phosphate Transaminase (GF6PTA), EC 2.6.1.16
   D-Fructose 6-phosphate + L-glutamine -> D-Glucosamine 6-phosphate + L-glutamate  (cytosol)
   Genes: 1155766.14.1729.peg

14. UDP-N-Acetylglucosamine 4-Epimerase (UAG4E), EC 5.1.3.7
   UDP-N-acetyl-alpha-D-glucosamine(2-) <-> UDP-N-acetyl-D-galactosamine(2-)  (cytosol)
   Genes: EFAU004_RS08760 or WP_002289187.1 or EFAU004_RS06875

15. UDP-N-acetylglucosamine 1-carboxyvinyltransferase (EC 2.5.1.7) (UAGCVT_r)
   Phosphoenolpyruvate + UDP-N-acetyl-alpha-D-glucosamine(2-) <-> phosphate + UDP-N-acetyl-3-O-(1-carboxyvinyl)-D-glucosamine  (cytosol)
   Genes: EFAU004_RS10290 or WP_002289003.1 or EFAU004_RS03445 or E6A31_RS03120

16. UDPglucosamine 4-epimerase (G4E)
   UDP-glucosamine <-> UDP-galactosamine  (cytosol)
   Genes: WP_002289187.1 or EFAU004_RS06875 or EFAU004_RS08760